One subsystem of AGORA2 Escherichia coli S17, a genome-scale metabolic model of Escherichia coli S17, version 2.01: 18 reactions and 16 genes.

- L-aspartate + H2O + O2 → Hydrogen peroxide + Ammonium + Oxaloacetate in the cytosol. L-aspartate oxidase (EC 1.4.3.16), encoded by C201_RS10180.
- L-aspartate + Fumarate → H+ + Iminoaspartate + Succinate in the cytosol. L-aspartate oxidase (EC 1.4.3.16), no gene assigned.
- Dihydroxyacetone phosphate + Iminoaspartate → 2 H2O + phosphate + quinolinate(2-) in the cytosol. quinolinate synthase (EC 4.1.99.-), encoded by 1227813.3.631.peg.
- 2 H+ + 5-Phospho-alpha-D-ribose 1-diphosphate + quinolinate(2-) → CO2 + Nicotinate D-ribonucleotide + Diphosphate in the cytosol. Nicotinate-Nucleotide Diphosphorylase (Carboxylating) (EC 2.4.2.19), encoded by 1227813.3.94.peg.
- ATP + H+ + Nicotinate D-ribonucleotide → Deamino-NAD+ + Diphosphate in the cytosol. Nicotinate-Nucleotide Adenylyltransferase (EC 2.7.7.1, 2.7.7.18), encoded by 1227813.3.550_4.peg.
- ATP + Deamino-NAD+ + Ammonium → AMP + H+ + NAD+ + Diphosphate in the cytosol. NAD synthase (nh3) (EC 6.3.1.5, 6.3.5.1), encoded by 1227813.3.1555.peg.
- 5,6-Dimethylbenzimidazole + Nicotinate D-ribonucleotide → N1-(5-Phospho-alpha-D-ribosyl)-5,6-dimethylbenzimidazole + H+ + Nicotinate in the cytosol. Nicotinate-nucleotide dimethylbenzimidazole phosphoribosyltransferase (EC 2.4.2.21), encoded by C201_RS13045.
- H+ + Nicotinate + 5-Phospho-alpha-D-ribose 1-diphosphate → Nicotinate D-ribonucleotide + Diphosphate in the cytosol. NAPRTase (EC 2.4.2.11), encoded by C201_RS17800.
- H2O + Nicotinate D-ribonucleotide → Nicotinate D-ribonucleoside + phosphate in the cytosol. Nicotinate D-Ribonucleotide Phosphohydrolase (EC 3.1.3.-, 3.1.3.5), encoded by C201_RS19695.
- H+ + Nicotinate + alpha-D-Ribose 1-phosphate ⇌ Nicotinate D-ribonucleoside + phosphate in the cytosol. nucleotide phosphatase (EC 2.4.2.1), encoded by C201_RS01460.
- L-aspartate + O2 → Hydrogen peroxide + H+ + Iminoaspartate in the cytosol. L-aspartate oxidase (EC 1.4.3.16), encoded by 1227813.3.2399.peg.
- ATP + NAD+ → ADP + H+ + NADP+ in the cytosol. NAD Kinase (EC 2.7.1.23), encoded by C201_RS09995.
- dTTP + NAD+ → dTDP + H+ + NADP+ in the cytosol. NAD kinase (dTTP) (EC 2.7.1.23), encoded by C201_RS09995.
- ATP + H+ + NMN → NAD+ + Diphosphate in the cytosol. nicotinamide-nucleotide adenylyltransferase (EC 2.7.7.1, 2.7.7.18), encoded by C201_RS01430.
- ADP + H+ + NMN → ATP + N-Ribosylnicotinamide in the cytosol. NMN phosphatase (EC 3.1.3.2), encoded by C201_RS01430.
- phosphate + N-Ribosylnicotinamide ⇌ H+ + Nicotinamide + alpha-D-Ribose 1-phosphate in the cytosol. Purine-Nucleoside Phosphorylase (EC 2.4.2.-, 2.4.2.1), encoded by C201_RS01460.
- H2O + Nicotinamide → Nicotinate + Ammonium in the cytosol. nicotinamidase (EC 3.5.1.19), encoded by C201_RS14105.
- NAD+ + NADPH ⇌ NADH + NADP+ in the cytosol. NAD(P) transhydrogenase (B-specific) (EC 1.6.1.1), encoded by C201_RS03490 or C201_RS14925 or C201_RS14930.

Genes: C201_RS10180, 1227813.3.2399.peg, C201_RS09995, 1227813.3.1555.peg, C201_RS17800, C201_RS01430, C201_RS14105, 1227813.3.550_4.peg, C201_RS13045, 1227813.3.94.peg, C201_RS01460, C201_RS19695, 1227813.3.631.peg, C201_RS03490, C201_RS14925, C201_RS14930

Subsystem: NAD metabolism